Path2Models BMID000000140211: Biosynthesis of siderophore group nonribosomal peptides
Organism: Pelagibacter sp. (strain IMCC9063)
1 reaction and 1 gene.
The model assigns no subsystems; reactions are grouped by the KEGG pathway of their KEGG reaction, so a group may be only a fragment of its pathway. Arrows are two-way because the pipeline did not curate directions.

1. isochorismate pyruvate-lyase (salicylate-forming), EC 4.2.99.21
   pyruvate + salicylate ⇌ isochorismate(2-)  (intracellular)
   Genes: SAR11G3_01116
   KEGG R06602